Histidine metabolism in Komagataella pastoris
Subsystem of Pichia pastoris (edkerk/PichiaPastoris-GEM), a genome-scale metabolic model of Komagataella pastoris. It holds 16 reactions and 8 genes.

- S-Adenosyl-L-methionine_C15H22N6O5S + [Myeline basic protein] L-arginine_C7H13N5O2R2 → S-Adenosyl-L-homocysteine_C14H20N6O5S + [Myeline basic protein] N(omega)-methyl-L-arginine_C8H15N5O2R2 in the cytosol. S-Adenosyl-L-methionine:[myelin-basic-protein]-arginine Nw-methyltransferase, encoded by PAS_chr1-3_0033.
- ATP_C10H16N5O13P3 + 5-Phospho-alpha-D-ribose 1-diphosphate_C5H13O14P3 → Diphosphate_P2H4O7 + 1-(5-Phospho-D-ribosyl)-ATP_C15H25N5O20P4 in the cytosol. 1-(5-phospho-D-ribosyl)-ATP:diphosphate, encoded by PAS_chr1-4_0234.
- H2O_H2O + 1-(5-Phospho-D-ribosyl)-ATP_C15H25N5O20P4 → Diphosphate_P2H4O7 + Phosphoribosyl-AMP_C15H23N5O14P2 in the cytosol. Phosphoribosyl-ATP pyrophosphohydrolase, encoded by PAS_chr1-4_0160.
- H2O_H2O + Phosphoribosyl-AMP_C15H23N5O14P2 → 5-(5-Phospho-D-ribosylaminoformimino)-1-(5-phosphoribosyl)- imidazole-4-carboxamide_C15H25N5O15P2 in the cytosol. 1-(5-phospho-D-ribosyl)-AMP 1,6-hydrolase, encoded by PAS_chr1-4_0160.
- 5-(5-Phospho-D-ribosylaminoformimino)-1-(5-phosphoribosyl)- imidazole-4-carboxamide_C15H25N5O15P2 → N-(5'-Phospho-D-1'-ribulosylformimino)-5-amino-1-(5''-phospho-D- ribosyl)-4-imidazolecarboxamide_C15H25N5O15P2 in the cytosol. N-(5'-Phospho-D-ribosylformimino)-5-amino-1-(5''-phospho-D-ribosyl)-4-imidazolecarboxamide ketol-isomerase, encoded by PAS_chr4_0343.
- L-Glutamine_C5H10N2O3 + N-(5'-Phospho-D-1'-ribulosylformimino)-5-amino-1-(5''-phospho-D- ribosyl)-4-imidazolecarboxamide_C15H25N5O15P2 → L-Glutamate_C5H9NO4 + 1-(5'-Phosphoribosyl)-5-amino-4-imidazolecarboxamide_C9H15N4O8P + D-erythro-1-(Imidazol-4-yl)glycerol 3-phosphate_C6H11N2O6P in the cytosol. Glutamine amidotransferase, encoded by PAS_chr4_0703.
- L-Glutamate_C5H9NO4 + 5-Formiminotetrahydrofolate_C20H24N8O6 ⇌ Tetrahydrofolate_C19H23N7O6 + N-Formimino-L-glutamate_C6H10N2O4 in the cytosol. 5-Formiminotetrahydrofolate:L-glutamate N-formiminotransferase, no gene assigned.
- L-Glutamate_C5H9NO4 + 3-(Imidazol-4-yl)-2-oxopropyl phosphate_C6H9N2O5P → 2-Oxoglutarate_C5H6O5 + L-Histidinol phosphate_C6H12N3O4P in the cytosol. 5-Amino-2-oxopentanoate:2-oxoglutarate aminotransferase, encoded by PAS_chr2-1_0684.
- H2O_H2O + L-Histidinol phosphate_C6H12N3O4P → Orthophosphate_H3PO4 + L-Histidinol_C6H11N3O in the cytosol. L-Histidinol-phosphate phosphohydrolase, encoded by PAS_chr1-1_0397.
- NAD+_C21H28N7O14P2 + L-Histidinol_C6H11N3O → NADH_C21H29N7O14P2 + H+_H + L-Histidinal_C6H9N3O in the cytosol. L-Histidinol:NAD+ oxidoreductase, encoded by PAS_chr1-4_0160.
- H+_H + 5-Formiminotetrahydrofolate_C20H24N8O6 ⇌ NH3_NH3 + 5,10-Methenyltetrahydrofolate_C20H22N7O6 in the cytosol. 5-Formiminotetrahydrofolate ammonia-lyase (cyclizing), no gene assigned.
- H2O_H2O + NAD+_C21H28N7O14P2 + L-Histidinal_C6H9N3O → NADH_C21H29N7O14P2 + H+_H + L-Histidine_C6H9N3O2 in the cytosol. L-Histidinal:NAD+ oxidoreductase, encoded by PAS_chr1-4_0160.
- L-Histidine_C6H9N3O2 → NH3_NH3 + Urocanate_C6H6N2O2 in the cytosol. histidine ammonia-lyase, no gene assigned.
- H2O_H2O + Urocanate_C6H6N2O2 → 4-Imidazolone-5-propanoate_C6H8N2O3 in the cytosol. 4,5-Dihydro-4-oxo-5-imidazolepropanoate hydro-lyase, no gene assigned.
- H2O_H2O + 4-Imidazolone-5-propanoate_C6H8N2O3 → N-Formimino-L-glutamate_C6H10N2O4 in the cytosol. 4-imidazolone-5-propanoate amidohydrolase, no gene assigned.
- D-erythro-1-(Imidazol-4-yl)glycerol 3-phosphate_C6H11N2O6P → H2O_H2O + 3-(Imidazol-4-yl)-2-oxopropyl phosphate_C6H9N2O5P in the cytosol. D-erythro-1-(Imidazol-4-yl)glycerol 3-phosphate hydro-lyase, encoded by PAS_chr3_0788.